Cell wall biosynthesis in Enterococcus faecalis B1441
Subsystem of AGORA2 Enterococcus faecalis B1441, a genome-scale metabolic model of Enterococcus faecalis B1441, version 2.01. It holds 64 reactions and 29 genes.

1. CDP-glycerol polyglycerophosphate glycerophosphotransferase (CDPGLYCGPT)
   N-Acetyl-beta-D-mannosaminyl-1,4-N-acetyl-D- glucosaminyldiphosphoundecaprenol + 45 CDPglycerol <=> 45 CMP + 45 H+ + Prenol-45n teichoic acid  (cytosol)
   Genes: S93_RS15965 and S93_RS09885

2. D-alanine-polyphosphoribitol ligase (ALAPGPL)
   45 D-alanine + 45 ATP + Prenol-45n teichoic acid => 45 AMP + 45 H2O + 45 Diphosphate + Prenol-45n teichoic acid-alanine substituted  (cytosol)
   Genes: S93_RS16965 and S93_RS16980 and S93_RS16975 and S93_RS16970

3. Teichoic acid D-alanine substituted export (TECAAE)
   Peptidoglycan polymer (n-1 subunits) + Prenol-45n teichoic acid-alanine substituted <=> glycerol teichoic acid (n=45), linked, D-ala substituted + Undecaprenyl phosphate  (cytosol)
   Genes: (S93_RS15925 or S93_RS14740) and (S93_RS15930 or S93_RS14735)

4. UDP-N-acetylglucosamine:undecaprenylphosphate N-acetylglucosamine -1-phosphate transferase (ACGAMT), EC 2.7.8.33
   UDP-N-acetyl-alpha-D-glucosamine(2-) + Undecaprenyl phosphate => UMP + Undecaprenyl diphospho N-acetyl-glucosamine  (cytosol)
   Genes: S93_RS14800

5. Minor teichoic acid synthesis (n=30) (TECA4S)
   H2O + 30 UDP-N-acetyl-D-galactosamine(2-) + 30 UDPglucose <=> minor teichoic acid (acetylgalactosamine glucose phosphate, n=30) + 30 UDP + 30 UMP  (cytosol)

6. phospho-N-acetylmuramoyl-pentapeptide-transferase (gamma-glutamate) (PAPPT2), EC 2.7.8.13
   UDP-N-acetylmuramoyl-L-alanyl-gamma-D-glutamyl-L-lysyl-D-alanyl-D-alanine + Undecaprenyl phosphate => Undecaprenyl-diphospho-N-acetylmuramoyl-L-alanyl-gamma-D-glutamyl-L-lysyl-D-alanyl-D-alanine + UMP  (cytosol)
   Genes: S93_RS08920

7. UDP-N-acetylglucosamine-N-acetylmuramyl-(pentapeptide)pyrophosphoryl-undecaprenol N-acetylglucosamine transferase (UAGPT2), EC 2.4.1.227
   Undecaprenyl-diphospho-N-acetylmuramoyl-L-alanyl-gamma-D-glutamyl-L-lysyl-D-alanyl-D-alanine + UDP-N-acetyl-alpha-D-glucosamine(2-) => H+ + Undecaprenyl-diphospho-N-acetylmuramoyl-(N-acetylglucosamine)-L-alanyl-gamma-D-glutamyl-L-lysyl-D-alanyl-D-alanine + UDP  (cytosol)
   Genes: S93_RS08930

8. glutamine synthetase (uaaGgla) (GLNSP2), EC 6.3.1.2
   ATP + Ammonium + Undecaprenyl-diphospho-N-acetylmuramoyl-(N-acetylglucosamine)-L-alanyl-gamma-D-glutamyl-L-lysyl-D-alanyl-D-alanine => ADP + H+ + phosphate + Undecaprenyl-diphospho-N-acetylmuramoyl-(N-acetylglucosamine)-L-alanyl-D-isoglutaminyl-L-lysyl-D-alanyl-D-alanine  (cytosol)
   Genes: S93_RS14625

9. phospho-N-acetylmuramoyl-pentapeptide-transferase (meso-2,6-diaminopimelate) (PAPPT3), EC 2.7.8.13
   Undecaprenyl phosphate + UDP-N-acetylmuramoyl-L-alanyl-D-glutamyl-meso-2,6-diaminopimeloyl-D-alanyl-D-alanine => Undecaprenyl-diphospho-N-acetylmuramoyl-L-alanyl-D-glutamyl-meso-2,6-diaminopimeloyl-D-alanyl-D-alanine + UMP  (cytosol)
   Genes: S93_RS08920

10. UDP-N-acetylglucosamine-N-acetylmuramyl-(pentapeptide)pyrophosphoryl-undecaprenol N-acetylglucosamine transferase (UAGPT3), EC 2.4.1.227
   UDP-N-acetyl-alpha-D-glucosamine(2-) + Undecaprenyl-diphospho-N-acetylmuramoyl-L-alanyl-D-glutamyl-meso-2,6-diaminopimeloyl-D-alanyl-D-alanine => H+ + Undecaprenyl-diphospho-N-acetylmuramoyl-(N-acetylglucosamine)-L-ala-D-glu-meso-2,6-diaminopimeloyl-D-ala-D-ala + UDP  (cytosol)
   Genes: S93_RS08930

11. glutamine synthetase (uaagmda) (GLNSP3), EC 6.3.1.2
   ATP + Ammonium + Undecaprenyl-diphospho-N-acetylmuramoyl-(N-acetylglucosamine)-L-ala-D-glu-meso-2,6-diaminopimeloyl-D-ala-D-ala => ADP + H+ + phosphate + Undecaprenyl-diphospho-N-acetylmuramoyl-(N-acetylglucosamine)-L-alanyl-D-glutaminyl-meso-2,6-diaminopimeloyl-D-alanyl-D-alanine  (cytosol)
   Genes: S93_RS14625

12. Peptidoglycan subunit synthesis (PEPGLY)
   Peptidoglycan polymer (n-1 subunits) + H+ + Undecaprenyl-diphospho-N-acetylmuramoyl-(N-acetylglucosamine)-L-ala-D-glu-meso-2,6-diaminopimeloyl-D-ala-D-ala => Peptidoglycan polymer (n subunits) + CO2 + Undecaprenyl diphosphate  (cytosol)
   Genes: S93_RS07450 or S93_RS09765 or S93_RS12615

13. undecaprenyl-diphosphatase (UDCPDP), EC 3.6.1.27
   H2O + Undecaprenyl diphosphate => H+ + phosphate + Undecaprenyl phosphate  (cytosol)
   Genes: S93_RS15700

14. Teichoic acid glucose substituted export (TECAGE)
   Peptidoglycan polymer (n-1 subunits) + Prenol-45n teichoic acid-glucose substituted <=> glycerol teichoic acid (n=45), linked, glucose substituted + Undecaprenyl phosphate  (cytosol)
   Genes: (S93_RS14735 or S93_RS15930) and (S93_RS14740 or S93_RS15925)

15. Teichoic acid unsubstituted export (TECAUE)
   Peptidoglycan polymer (n-1 subunits) + Prenol-45n teichoic acid <=> glycerol teichoic acid (n=45), linked, unsubstituted + Undecaprenyl phosphate  (cytosol)
   Genes: (S93_RS15925 or S93_RS14740) and (S93_RS15930 or S93_RS14735)

16. Polyglycerol-phosphate alpha-glucosyltransferase (PGPGT)
   Prenol-45n teichoic acid + 45 UDPglucose <=> 45 H+ + Prenol-45n teichoic acid-glucose substituted + 45 UDP  (cytosol)

17. Ethanolamine ammonia-lyase (ETHAAL), EC 4.3.1.7
   Ethanolamine => Acetaldehyde + Ammonium  (cytosol)
   Genes: S93_RS12090 or S93_RS12085

18. glucosamine-1-phosphate N-acetyltransferase (G1PACT), EC 2.3.1.157
   Acetyl-CoA + D-Glucosamine 1-phosphate => N-Acetyl-D-glucosamine 1-phosphate + CoA + H+  (cytosol)
   Genes: 1157342.3.101_5_4.peg

19. glutamine synthetase (uaaAgld) (GLNSP1), EC 6.3.1.2
   ATP + Ammonium + Undecaprenyl-diphospho-N-acetylmuramoyl-(N-acetylglucosamine)-L-alanyl-D-glutamyl-L-lysyl-D-alanyl-D-alanine => ADP + H+ + phosphate + Undecaprenyl-diphospho-N-acetylmuramoyl-(N-acetylglucosamine)-L-alanyl-D-glutaminyl-L-lysyl-D-alanyl-D-alanine  (cytosol)
   Genes: S93_RS14625

20. Hexadecanoyl(palmitoyl)-glycerol-3-phosphate O-acyltransferase (HDG3PACT)
   Glycerol 3-phosphate + fa6coa,Iso-C16:0 CoA Isohexadecanoyl-CoA <=> 1-hexadecanoyl-sn-glycerol 3-phosphate + CoA  (cytosol)
   Genes: S93_RS19055 and S93_RS12145

21. isoheptadecanoyl-UDP-glucosyltransferase (monoglucosyl) (IHDUDPMG)
   1,2-Diisoheptadecanoyl-sn-glycerol + UDPglucose <=> H+ + Monoglucosyl-1,2 diisoheptadecanoylglycerol + UDP  (cytosol)

22. isoheptadecanoyl-UDP-glucosyltransferase (diglucosyl) (IHDUDPG)
   Monoglucosyl-1,2 diisoheptadecanoylglycerol + UDPglucose <=> Diglucosyl-1,2 diisoheptadecanoylglycerol + H+ + UDP  (cytosol)

23. isoheptadecanoyl-lipoteichoic acid synthesis (n=24), linked, unsubstituted (TECA1SI17), EC 2.7.8.12
   24 CDPglycerol + Diglucosyl-1,2 diisoheptadecanoylglycerol <=> 24 CMP + 24 H+ + Isoheptadecanoyllipoteichoic acid (n=24), linked, unsubstituted  (cytosol)
   Genes: S93_RS15965

24. Isoheptadecanoyl-lipoteichoic acid synthesis n=24 linked glucose substituted (TECA2SI17)
   Isoheptadecanoyllipoteichoic acid (n=24), linked, unsubstituted + 24 UDPglucose <=> 24 H+ + Isoheptadecanoyllipoteichoic acid (n=24), linked, glucose substituted + 24 UDP  (cytosol)

25. Isoheptadecanoyl-lipoteichoic acid synthesis n=24 unlinked D-alanine substituted (TECA3SI17)
   24 D-alanine + 24 ATP + Isoheptadecanoyllipoteichoic acid (n=24), linked, unsubstituted => 24 AMP + 24 H2O + Isoheptadecanoyllipoteichoic acid (n=24), linked, D-alanine substituted + 24 Diphosphate  (cytosol)
   Genes: S93_RS16965

26. isoheptadecanoyl-lipoteichoic acid synthesis (n=24), linked, N-acetylglucosamine substituted (TECA5SI17), EC 2.7.8.-
   Isoheptadecanoyllipoteichoic acid (n=24), linked, unsubstituted + 24 UDP-N-acetyl-alpha-D-glucosamine(2-) <=> 24 H+ + Isoheptadecanoyllipoteichoic acid (n=24), linked, N-acetyl-D-glucosamine + 24 UDP  (cytosol)
   Genes: S93_RS14800

27. phosphoglucosamine mutase (PGAMT), EC 5.4.2.10
   D-Glucosamine 1-phosphate <=> D-Glucosamine 6-phosphate  (cytosol)
   Genes: 1157342.3.2072_3.peg

28. Stearoyl-glycerol-3-phosphate O-acyltransferase (SGAT)
   Glycerol 3-phosphate + Stearoyl-CoA (n-C18:0CoA) => 1-octadecanoyl-sn-glycerol 3-phosphate + CoA  (cytosol)
   Genes: S93_RS12145 and S93_RS19055

29. Stearoyl-UDP-glucosyltransferase monoglucosyl (SUDPMGT)
   1,2-Diacyl-sn-glycerol (dioctadecanoyl, n-C18:0) + UDPglucose => H+ + Monoglucosyl-1,2 distearoylglycerol + UDP  (cytosol)

30. Stearoyl-UDP-glucosyltransferase diglucosyl (SUDPDGT)
   Monoglucosyl-1,2 distearoylglycerol + UDPglucose => Diglucosyl-1,2 distearoylglycerol + H+ + UDP  (cytosol)

31. stearoyl-lipoteichoic acid synthesis (n=24), linked, unsubstituted (TECA1S180), EC 2.7.8.12
   24 CDPglycerol + Diglucosyl-1,2 distearoylglycerol <=> 24 CMP + 24 H+ + Stearoyllipoteichoic acid (n=24), linked, unsubstituted  (cytosol)
   Genes: S93_RS15965

32. Stearoyl-lipoteichoic acsd synthesis n=24 linked glucose substituted (TECA2S180)
   Stearoyllipoteichoic acid (n=24), linked, unsubstituted + 24 UDPglucose <=> 24 H+ + Stearoyllipoteichoic acid (n=24), linked, glucose substituted + 24 UDP  (cytosol)

33. Stearoyl-lipoteichoic acid synthesis n=24 unlinked D-alanine substituted (TECA3S180)
   24 D-alanine + 24 ATP + Stearoyllipoteichoic acid (n=24), linked, unsubstituted => 24 AMP + 24 H2O + 24 Diphosphate + Stearoyllipoteichoic acid (n=24), linked, D-alanine substituted  (cytosol)
   Genes: S93_RS16965

34. stearoyl-lipoteichoic acid synthesis (n=24), linked, N-acetylglucosamine substituted (TECA5S180), EC 2.7.8.-
   Stearoyllipoteichoic acid (n=24), linked, unsubstituted + 24 UDP-N-acetyl-alpha-D-glucosamine(2-) <=> 24 H+ + Stearoyllipoteichoic acid (n=24), linked, N-acetyl-D-glucosamine + 24 UDP  (cytosol)
   Genes: S93_RS14800

35. Tetradecanoyl-CoA(myristoyl)-glycerol-3-phosphate O-acyltransferase (TDG3PACT)
   Glycerol 3-phosphate + Tetradecanoyl-CoA (n-C14:0CoA) <=> 1-tetradecanoyl-sn-glycerol 3-phosphate + CoA  (cytosol)
   Genes: S93_RS19055 and S93_RS12145

36. DTDP-4-Dehydrorhamnose 3, 5-Epimerase (TDPDRE), EC 5.1.3.13
   dTDP-4-dehydro-6-deoxy-alpha-D-glucose(2-) => dTDP-4-dehydro-6-deoxy-L-mannose(2-)  (cytosol)
   Genes: S93_RS14775

37. myristoyl-lipoteichoic acid synthesis (n=24), linked, unsubstituted (TECA1S140), EC 2.7.8.12
   24 CDPglycerol + Diglucosyl-1,2 dimyristoylglycerol <=> 24 CMP + 24 H+ + Myristoyllipoteichoic acid (n=24), linked, unsubstituted  (cytosol)
   Genes: S93_RS15965

38. Myristoyl-lipoteichoic acid synthesis n=24 unlinked D-alanine substituted (TECA3S140)
   24 D-alanine + 24 ATP + Myristoyllipoteichoic acid (n=24), linked, unsubstituted => 24 AMP + 24 H2O + Myristoyllipoteichoic acid (n=24), linked, D-alanine substituted + 24 Diphosphate  (cytosol)
   Genes: S93_RS16965

39. myristoyl-lipoteichoic acid synthesis (n=24), linked, N-acetylglucosamine substituted (TECA5S140), EC 2.7.8.-
   Myristoyllipoteichoic acid (n=24), linked, unsubstituted + 24 UDP-N-acetyl-alpha-D-glucosamine(2-) <=> 24 H+ + Myristoyllipoteichoic acid (n=24), linked, N-acetyl-D-glucosamine + 24 UDP  (cytosol)
   Genes: S93_RS14800

40. palmitoyl-lipoteichoic acid synthesis (n=24), linked, unsubstituted (TECA1S160), EC 2.7.8.12
   24 CDPglycerol + Diglucosyl-1,2 dipalmitoylglycerol <=> 24 CMP + 24 H+ + Palmitoyllipoteichoic acid (n=24), linked, unsubstituted  (cytosol)
   Genes: S93_RS15965

41. Palmitoyl-lipoteichoic acid synthesis n=24 unlinked D-alanine substituted (TECA3S160)
   24 D-alanine + 24 ATP + Palmitoyllipoteichoic acid (n=24), linked, unsubstituted => 24 AMP + 24 H2O + Palmitoyllipoteichoic acid (n=24), linked, D-alanine substituted + 24 Diphosphate  (cytosol)
   Genes: S93_RS16965

42. palmitoyl-lipoteichoic acid synthesis (n=24), linked, N-acetylglucosamine substituted (TECA5S160), EC 2.7.8.-
   Palmitoyllipoteichoic acid (n=24), linked, unsubstituted + 24 UDP-N-acetyl-alpha-D-glucosamine(2-) <=> 24 H+ + Palmitoyllipoteichoic acid (n=24), linked, N-acetyl-D-glucosamine + 24 UDP  (cytosol)
   Genes: S93_RS14800

43. anteisopentadecanoyl-lipoteichoic acid synthesis (n=24), linked, unsubstituted (TECA1SAI15), EC 2.7.8.12
   24 CDPglycerol + Diglucosyl-1,2 dianteisopentadecanoylglycerol <=> Anteisopentadecanoyllipoteichoic acid (n=24), linked, unsubstituted + 24 CMP + 24 H+  (cytosol)
   Genes: S93_RS15965

44. Anteisopentadecanoyl-lipoteichoic acid synthesis n=24 unlinked D-alanine substituted (TECA3SAI15)
   Anteisopentadecanoyllipoteichoic acid (n=24), linked, unsubstituted + 24 D-alanine + 24 ATP => Anteisopentadecanoyllipoteichoic acid (n=24), linked, D-alanine substituted + 24 AMP + 24 H2O + 24 Diphosphate  (cytosol)
   Genes: S93_RS16965

45. anteisopentadecanoyl-lipoteichoic acid synthesis (n=24), linked, N-acetylglucosamine substituted (TECA5SAI15), EC 2.7.8.-
   Anteisopentadecanoyllipoteichoic acid (n=24), linked, unsubstituted + 24 UDP-N-acetyl-alpha-D-glucosamine(2-) <=> Anteisopentadecanoyllipoteichoic acid (n=24), linked, N-acetyl-D-glucosamine + 24 H+ + 24 UDP  (cytosol)
   Genes: S93_RS14800

46. anteisoheptadecanoyl-lipoteichoic acid synthesis (n=24), linked, unsubstituted (TECA1SAI17), EC 2.7.8.12
   24 CDPglycerol + Diglucosyl-1,2 dianteisoheptadecanoylglycerol <=> Anteisoheptadecanoyllipoteichoic acid (n=24), linked, unsubstituted + 24 CMP + 24 H+  (cytosol)
   Genes: S93_RS15965

47. Anteisoheptadecanoyl-lipoteichoic acid synthesis n=24 linked glucose substituted (TECA2SAI17)
   Anteisoheptadecanoyllipoteichoic acid (n=24), linked, unsubstituted + 24 UDPglucose <=> Anteisoheptadecanoyllipoteichoic acid (n=24), linked, glucose substituted + 24 H+ + 24 UDP  (cytosol)

48. Anteisoheptadecanoyl-lipoteichoic acid synthesis n=24 unlinked D-alanine substituted (TECA3SAI17)
   Anteisoheptadecanoyllipoteichoic acid (n=24), linked, unsubstituted + 24 D-alanine + 24 ATP => Anteisoheptadecanoyllipoteichoic acid (n=24), linked, D-alanine substituted + 24 AMP + 24 H2O + 24 Diphosphate  (cytosol)
   Genes: S93_RS16965

49. anteisoheptadecanoyl-lipoteichoic acid synthesis (n=24), linked, N-acetylglucosamine substituted (TECA5SAI17), EC 2.7.8.-
   Anteisoheptadecanoyllipoteichoic acid (n=24), linked, unsubstituted + 24 UDP-N-acetyl-alpha-D-glucosamine(2-) <=> Anteisoheptadecanoyllipoteichoic acid (n=24), linked, N-acetyl-D-glucosamine + 24 H+ + 24 UDP  (cytosol)
   Genes: S93_RS14800

50. isotetradecanoyl-lipoteichoic acid synthesis (n=24), linked, unsubstituted (TECA1SI14), EC 2.7.8.12
   24 CDPglycerol + Diglucosyl-1,2 diisotetradecanoylglycerol <=> 24 CMP + 24 H+ + Isotetradecanoyllipoteichoic acid (n=24), linked, unsubstituted  (cytosol)
   Genes: S93_RS15965

51. Isotetradecanoyl-lipoteichoic acid synthesis n=24 unlinked D-alanine substituted (TECA3SI14)
   24 D-alanine + 24 ATP + Isotetradecanoyllipoteichoic acid (n=24), linked, unsubstituted => 24 AMP + 24 H2O + Isotetradecanoyllipoteichoic acid (n=24), linked, D-alanine substituted + 24 Diphosphate  (cytosol)
   Genes: S93_RS16965

52. isotetradecanoyl-lipoteichoic acid synthesis (n=24), linked, N-acetylglucosamine substituted (TECA5SI14), EC 2.7.8.-
   Isotetradecanoyllipoteichoic acid (n=24), linked, unsubstituted + 24 UDP-N-acetyl-alpha-D-glucosamine(2-) <=> 24 H+ + Isotetradecanoyllipoteichoic acid (n=24), linked, N-acetyl-D-glucosamine + 24 UDP  (cytosol)
   Genes: S93_RS14800

53. isopentadecanoyl-lipoteichoic acid synthesis (n=24), linked, unsubstituted (TECA1SI15), EC 2.7.8.12
   24 CDPglycerol + Diglucosyl-1,2 diisopentadecanoylglycerol <=> 24 CMP + 24 H+ + Isopentadecanoyllipoteichoic acid (n=24), linked, unsubstituted  (cytosol)
   Genes: S93_RS15965

54. Isopentadecanoyl-lipoteichoic acid synthesis n=24 unlinked D-alanine substituted (TECA3SI15)
   24 D-alanine + 24 ATP + Isopentadecanoyllipoteichoic acid (n=24), linked, unsubstituted => 24 AMP + 24 H2O + Isopentadecanoyllipoteichoic acid (n=24), linked, D-alanine substituted + 24 Diphosphate  (cytosol)
   Genes: S93_RS16965

55. isopentadecanoyl-lipoteichoic acid synthesis (n=24), linked, N-acetylglucosamine substituted (TECA5SI15), EC 2.7.8.-
   Isopentadecanoyllipoteichoic acid (n=24), linked, unsubstituted + 24 UDP-N-acetyl-alpha-D-glucosamine(2-) <=> 24 H+ + Isopentadecanoyllipoteichoic acid (n=24), linked, N-acetyl-D-glucosamine + 24 UDP  (cytosol)
   Genes: S93_RS14800

56. isohexadecanoyl-lipoteichoic acid synthesis (n=24), linked, unsubstituted (TECA1SI16), EC 2.7.8.12
   24 CDPglycerol + Diglucosyl-1,2 diisohexadecanoylglycerol <=> 24 CMP + 24 H+ + Isohexadecanoyllipoteichoic acid (n=24), linked, unsubstituted  (cytosol)
   Genes: S93_RS15965

57. Isohexadecanoyl-lipoteichoic acid synthesis n=24 unlinked D-alanine substituted (TECA3SI16)
   24 D-alanine + 24 ATP + Isohexadecanoyllipoteichoic acid (n=24), linked, unsubstituted => 24 AMP + 24 H2O + Isohexadecanoyllipoteichoic acid (n=24), linked, D-alanine substituted + 24 Diphosphate  (cytosol)
   Genes: S93_RS16965

58. isohexadecanoyl-lipoteichoic acid synthesis (n=24), linked, N-acetylglucosamine substituted (TECA5SI16), EC 2.7.8.-
   Isohexadecanoyllipoteichoic acid (n=24), linked, unsubstituted + 24 UDP-N-acetyl-alpha-D-glucosamine(2-) <=> 24 H+ + Isohexadecanoyllipoteichoic acid (n=24), linked, N-acetyl-D-glucosamine + 24 UDP  (cytosol)
   Genes: S93_RS14800

59. UDP-N-acetylenolpyruvoylglucosamine reductase (UAPGR), EC 1.1.1.158
   H+ + NADPH + UDP-N-acetyl-3-O-(1-carboxyvinyl)-D-glucosamine => NADP+ + UDP-N-acetylmuramate  (cytosol)
   Genes: S93_RS16910

60. UDP-N-acetylmuramoyl-L-alanine synthetase (UAMAS), EC 6.3.2.8
   L-alanine + ATP + UDP-N-acetylmuramate => ADP + H+ + phosphate + UDP-N-acetylmuramoyl-L-alanine  (cytosol)
   Genes: S93_RS13400

61. UDP-N-acetylmuramoyl-L-alanyl-D-glutamate synthetase (UAMAGS), EC 6.3.2.9
   ATP + D-Glutamate + UDP-N-acetylmuramoyl-L-alanine => ADP + H+ + phosphate + UDP-N-acetylmuramoyl-L-alanyl-D-glutamate  (cytosol)
   Genes: S93_RS08925

62. UDP-N-acetylmuramoyl-L-alanyl-D-glutamyl-meso-2,6-diaminopimelate synthetase (UAAGDS), EC 6.3.2.13
   meso-2,6-Diaminoheptanedioate + ATP + UDP-N-acetylmuramoyl-L-alanyl-D-glutamate => ADP + H+ + phosphate + UDP-N-acetylmuramoyl-L-alanyl-D-gamma-glutamyl-meso-2,6-diaminopimelate  (cytosol)

63. UDP-N-acetylmuramoyl-L-alanyl-D-glutamyl-meso-2,6-diaminopimeloyl-D-alanyl-D-alanine synthetase (UGMDDS), EC 6.3.2.15
   D-Alanyl-D-alanine + ATP + UDP-N-acetylmuramoyl-L-alanyl-D-gamma-glutamyl-meso-2,6-diaminopimelate => ADP + H+ + phosphate + UDP-N-acetylmuramoyl-L-alanyl-D-glutamyl-meso-2,6-diaminopimeloyl-D-alanyl-D-alanine  (cytosol)

64. Undecaprenyl diphosphate synthase (UDCPDPS), EC 2.5.1.31
   Farnesyl diphosphate + 8 Isopentenyl diphosphate => 8 Diphosphate + Undecaprenyl diphosphate  (cytosol)
   Genes: S93_RS15975